SRR9206208.asm1 (Gibbons-Lab/2021_microbiome_course_data): Riboflavin metabolism
Organism: an organism or community that the file does not name
3 reactions and 4 genes.
The model file names no subsystems; reactions are grouped by the subsystem or pathway that their identifiers have in BiGG, VMH, KEGG or MetaCyc, so a group may be only a fragment of its pathway.

1. Acid phosphatase (FMN), EC 3.1.3.102, 3.1.3.2
   FMN C17H19N4O9P + H2O => Phosphate + Riboflavin C17H20N4O6  (cytosol)
   Genes: k141_36_138 or k141_37_38

2. GTP cyclohydrolase II
   GTP + 3 H2O => 2 5 Diamino 6 hydroxy 4 5 phosphoribosylamino pyrimidine + Formate + 2 H+ + Diphosphate  (cytosol)
   Genes: k141_58_8

3. Diaminohydroxyphosphoribosylaminopyrimidine deaminase
   2 5 Diamino 6 hydroxy 4 5 phosphoribosylamino pyrimidine + H2O + H+ => 5-Amino-6-(5'-phosphoribosylamino)uracil + Ammonium  (cytosol)
   Genes: k141_102_100

Genes: k141_36_138, k141_37_38, k141_102_100, k141_58_8